One subsystem of BPE_RA10 (Devlin-Moyer/macaw), a genome-scale metabolic model of an organism or community that the file does not name: 3 reactions and 3 genes.

reaction | equation | compartment | EC | gene rule | PMID
UMP kinase | ATP + UMP → ADP + UDP | system | 2.7.4.22, 2.7.4.14 | BP1421 | -
UDP kinase | ATP + UDP → ADP + UTP | system | 2.7.4.6 | BP2202 | -
CTP synthase;CTP synthetase | ATP + L-glutamine + UTP + H2O → ADP + CTP + L-glutamate + 2 H+ + phosphate | system | 6.3.4.2 | BP2389 | -

Subsystem: UTP and CTP de novo biosynthesis